# Ribosome - Mycobacterium tuberculosis KZN 1435
KEGG pathway mtb03010
Organism: Mycobacterium tuberculosis KZN 1435 (Prokaryotes > Bacteria > Actinomycetota > Mycobacterium)
Derived from the reference map by orthology, which does not show that the pathway is active here.
Class: Genetic Information Processing > Translation

Genes
TBMG_05103: 16S ribosomal RNA [K01977]
TBMG_05102: 23S ribosomal RNA [K01980]
TBMG_05101: 5S ribosomal RNA [K01985]
TBMG_02364: 30S ribosomal protein S1 rpsA [K02945]
TBMG_01081: 30S ribosomal protein S2 rpsB [K02967]
TBMG_00721: 30S ribosomal protein S3 rpsC [K02982]
TBMG_03506: 30S ribosomal protein S4 rpsD [K02986]
TBMG_00735: 30S ribosomal protein S5 rpsE [K02988]
TBMG_00052: 30S ribosomal protein S6 rpsF [K02990]
TBMG_00696: 30S ribosomal protein S7 rpsG [K02992]
TBMG_00732: 30S ribosomal protein S8 rpsH [K02994]
TBMG_03490: 30S ribosomal protein S9 rpsI [K02996]
TBMG_00713: 30S ribosomal protein S10 rpsJ [K02946]
TBMG_03507: 30S ribosomal protein S11 rpsK [K02948]
TBMG_00695: 30S ribosomal protein S12 rpsL [K02950]
TBMG_03508: 30S ribosomal protein S13 rpsM [K02952]
TBMG_00731: ribosomal protein S14 [K02954]
TBMG_01925: 30S ribosomal protein S14 rpsN2 [K02954]
TBMG_01189: 30S ribosomal protein S15 rpsO [K02956]
TBMG_01063: 30S ribosomal protein S16 rpsP [K02959]
TBMG_00724: 30S ribosomal protein S17 rpsQ [K02961]
TBMG_00054: 30S ribosomal protein S18 rpsR1 [K02963]
TBMG_01926: 30S ribosomal protein S18 rpsR2 [K02963]
TBMG_00719: 30S ribosomal protein S19 rpsS [K02965]
TBMG_01562: 30S ribosomal protein S20 rpsT [K02968]
TBMG_00652: 50S ribosomal protein L1 rplA [K02863]
TBMG_00718: 50S ribosomal protein L2 rplB [K02886]
TBMG_00714: 50S ribosomal protein L3 rplC [K02906]
TBMG_00715: 50S ribosomal protein L4 rplD [K02926]
TBMG_00730: 50S ribosomal protein L5 rplE [K02931]
TBMG_00733: 50S ribosomal protein L6 rplF [K02933]
TBMG_00055: 50S ribosomal protein L9 rplI [K02939]
TBMG_00662: 50S ribosomal protein L10 rplJ [K02864]
TBMG_00651: 50S ribosomal protein L11 rplK [K02867]
TBMG_00663: 50S ribosomal protein L7/L12 rplL [K02935]
TBMG_03491: 50S ribosomal protein L13 rplM [K02871]
TBMG_00728: 50S ribosomal protein L14 rplN [K02874]
TBMG_00737: 50S ribosomal protein L15 rplO [K02876]
TBMG_00722: 50S ribosomal protein L16 rplP [K02878]
TBMG_03504: 50S ribosomal protein L17 rplQ [K02879]
TBMG_00734: 50S ribosomal protein L18 rplR [K02881]
TBMG_01068: 50S ribosomal protein L19 rplS [K02884]
TBMG_02350: 50S ribosomal protein L20 rplT [K02887]
TBMG_01530: 50S ribosomal protein L21 rplU [K02888]
TBMG_00720: 50S ribosomal protein L22 rplV [K02890]
TBMG_00716: 50S ribosomal protein L23 rplW [K02892]
TBMG_00729: 50S ribosomal protein L24 rplX [K02895]
TBMG_02972: 50S ribosomal protein L25 rplY [K02897]
TBMG_01531: 50S ribosomal protein L27 rpmA [K02899]
TBMG_00106: 50S ribosomal protein rpmB1 [K02902]
TBMG_00994: 50S ribosomal protein L28 rpmB1 [K02902]
TBMG_01923: 50S ribosomal protein L28 rpmB2 [K02902]
TBMG_00723: 50S ribosomal protein L29 rpmC [K02904]
TBMG_00736: 50S ribosomal protein L30 rpmD [K02907]
TBMG_02682: 50S ribosomal protein L31 rpmE [K02909]
TBMG_03010: 50S ribosomal protein L32 rpmF [K02911]
TBMG_00645: 50S ribosomal protein L33 rpmG2 [K02913]
TBMG_01924: 50S ribosomal protein L33 rpmG1 [K02913]
TBMG_03972: 50S ribosomal protein L34 rpmH [K02914]
TBMG_02351: 50S ribosomal protein L35 rpmI [K02916]
TBMG_03509: 50S ribosomal protein L36 rpmJ [K02919]
